output_orthofinder_from_HS (PaulineGHG/aucomana): inosine 5'-phosphate degradation
Organism: an organism or community that the file does not name
4 reactions and 9 genes.

- NAD+ + IMP + H2O ⇌ XMP + NADH + H+ in the cytosol. inosine-5'-monophosphate dehydrogenase, encoded by LF82_0954.
- XMP + H2O → xanthosine + phosphate in the cytosol. UDP-sugar hydrolase/5'-nucleotidase, encoded by (LF82_2210) or (LF82_2386) or (LF82_3495) or (LF82_3053).
- xanthosine + phosphate → xanthine + α-D-ribose-1-phosphate in the cytosol. purine nucleoside phosphorylase, encoded by LF82_0467.
- xanthine + H2O + NAD+ ⇌ urate + NADH + H+ in the cytosol. xanthine dehydrogenase, encoded by (LF82_2443) or (LF82_2444) or (LF82_2445).

Genes: LF82_0954, LF82_2443, LF82_2444, LF82_2445, LF82_0467, LF82_2210, LF82_2386, LF82_3495, LF82_3053